EMBL GEMs Lactobacillus pontis DSM 8475: Alanine and Aspartate Metabolism
Organism: Lactobacillus pontis DSM 8475
6 reactions and 8 genes.
The model file names no subsystems; reactions are grouped by the subsystem or pathway that their identifiers have in BiGG, VMH, KEGG or MetaCyc, so a group may be only a fragment of its pathway.

reaction | equation | compartment | EC | gene rule | PMID
Alanine racemase | L-Alanine <-> D-Alanine | cytosol | 5.1.1.1 | alr [WP_057806407_1] | -
L-alanine transaminase | 2-Oxoglutarate + L-Alanine <-> L-Glutamate + Pyruvate | cytosol | 2.6.1.2 | LP475_RS01735 [WP_057807477_1] or LP475_RS03760 [WP_057808240_1] | -
Aspartate transaminase | 2-Oxoglutarate + L-Aspartate <-> L-Glutamate + Oxaloacetate | cytosol | 2.6.1.1 | LP475_RS08040 [WP_057806853_1] | -
L-asparaginase | L-Asparagine + H2O -> L-Aspartate + Ammonium | cytosol | 3.5.1.38 | LP475_RS08410 [WP_057805581_1] | -
Asparagine synthase (glutamine-hydrolysing) | L-Aspartate + ATP + L-Glutamine + H2O -> AMP + L-Asparagine + L-Glutamate + H+ + Diphosphate | cytosol | 6.3.5.4 | purF [WP_057806586_1] or asnB [WP_057807772_1] | -
Asparagine synthetase | L-Aspartate + ATP + Ammonium -> AMP + L-Asparagine + H+ + Diphosphate | cytosol | 6.3.1.1 | asnA [WP_057805592_1] | -

Genes: alr, LP475_RS01735, LP475_RS03760, LP475_RS08410, purF, asnB, asnA, LP475_RS08040